Conversion of Succinate to Propanoate (SMP0348425)

Organism: Escherichia coli S88
Category: Metabolite Pathway / Metabolic
Propagated by homology from SMP0002070

Description
The enzymes involved in the decarboxylation of succinate to propionate are encoded in the Escherichia coli operon. A CoA transferase reaction is catalyzed by YgfH with succinyl CoA and propionyl CoA donating and succinate and propionate accepting. Sbm, sleeping beauty mutase or methylmalonyl-CoA mutase, is an apoenzyme that is activated by binding of adenosylcobalamin. Sbm catalyzes the methylmalonyl CoA mutase reaction. The metabolic function if this pathway is still unknown.

References
PMID 1355087, PMID 18950999, PMID 9278503, PMID 16738553, PMID 10769117